Atrazine degradation in Lactobacillus helveticus
Subsystem of Lactobacillus helveticus strain UC1156 (Tjmoutinho/Lactobacillus), a genome-scale metabolic model of Lactobacillus helveticus. It holds 4 reactions and 3 genes.
The model file names no subsystems; reactions are grouped by the subsystem or pathway that their identifiers have in BiGG, VMH, KEGG or MetaCyc, so a group may be only a fragment of its pathway.

1. rxn04779 (rxn04779_c), EC 3.5.4.-
   H2O + H+ + Cyromazine ⇌ NH3 + N-Cyclopropylammeline  (cytosol)
   Genes: 1587__SBML_DOTVSBML_DOT__peg_._1191

2. rxn04780 (rxn04780_c), EC 3.5.4.-
   H2O + H+ + N-Cyclopropylammeline ⇌ NH3 + N-Cyclopropylammelide  (cytosol)
   Genes: 1587__SBML_DOTVSBML_DOT__peg_._1191

3. rxn04781 (rxn04781_c), EC 3.5.4.-
   H2O + H+ + N-Cyclopropylammelide ⇌ Cyanuric acid + Cyclopropylamine  (cytosol)
   Genes: 1587__SBML_DOTVSBML_DOT__peg_._1191

4. biuret amidohydrolase (rxn03849_c), EC 3.5.1.84
   H2O + Biuret ⇌ NH3 + Allophanate  (cytosol)
   Genes: 1587__SBML_DOTVSBML_DOT__peg_._2116 or 1587__SBML_DOTVSBML_DOT__peg_._724